Cardiolipin Biosynthesis CL(11:0/a-17:0/18:0/22:0) (SMP0260803)

Organism: Mus musculus
Category: Metabolite Pathway / Metabolic

Description:
Cardiolipin (CL) is an important component of the inner mitochondrial membrane where it constitutes about 20% of the total lipid composition. It is essential for the optimal function of numerous enzymes that are involved in mitochondrial energy metabolism (Wikipedia). Cardiolipin biosynthesis occurs mainly in the mitochondria, but there also exists an alternative synthesis route for CDP-diacylglycerol that takes place in the endoplasmic reticulum. This second route may supplement this pathway. All membrane-localized enzymes are coloured dark green in the image. First, dihydroxyacetone phosphate (or glycerone phosphate) from glycolysis is used by the cytosolic enzyme glycerol-3-phosphate dehydrogenase [NAD(+)] to synthesize sn-glycerol 3-phosphate. Second, the mitochondrial outer membrane enzyme glycerol-3-phosphate acyltransferase esterifies an acyl-group to the sn-1 position of sn-glycerol 3-phosphate to form 1-acyl-sn-glycerol 3-phosphate (lysophosphatidic acid or LPA). Third, the enzyme 1-acyl-sn-glycerol-3-phosphate acyltransferase converts LPA into phosphatidic acid (PA or 1,2-diacyl-sn-glycerol 3-phosphate) by esterifying an acyl-group to the sn-2 position of the glycerol backbone. PA is then transferred to the inner mitochondrial membrane to continue cardiolipin synthesis. Fourth, magnesium-dependent phosphatidate cytidylyltransferase catalyzes the conversion of PA into CDP-diacylglycerol. Fifth, CDP-diacylglycerol--glycerol-3-phosphate 3-phosphatidyltransferase synthesizes phosphatidylglycerophosphate (PGP). Sixth, phosphatidylglycerophosphatase and protein-tyrosine phosphatase dephosphorylates PGP to form phosphatidylglycerol (PG). Last, cardiolipin synthase catalyzes the synthesis of cardiolipin by transferring a phosphatidyl group from a second CDP-diacylglycerol to PG. It requires a divalent metal cation cofactor.

Reactions among these elements:
1. Dihydroxyacetone phosphate + NADH => Glycerol 3-phosphate + NAD; catalyst: Glycerol-3-phosphate dehydrogenase [NAD(+)], cytoplasmic (Gpd1)

Proteins:
Glycerol-3-phosphate dehydrogenase [NAD(+)], cytoplasmic (Gpd1, P13707); Glycerol-3-phosphate dehydrogenase [NAD(+)], cytoplasmic (Gpd1, Q5DTS5); 1-Acyl-sn-glycerol-3-phosphate acyltransferase epsilon (Agpat5, Q9D1E8); 1-acyl-sn-glycerol-3-phosphate acyltransferase epsilon (Agpat5, Q8CGN6); Phosphatidate cytidylyltransferase 2 (Cds2, Q99L43); Phosphatidate cytidylyltransferase 2 (Cds2, Q6NSU1); CDP-diacylglycerol--glycerol-3-phosphate 3-phosphatidyltransferase, mitochondrial (Pgs1, Q8BHF7); CDP-diacylglycerol--glycerol-3-phosphate 3-phosphatidyltransferase, mitochondrial (Pgs1, Q8R4R7); Phosphatidylglycerophosphatase and protein-tyrosine phosphatase 1 (Ptpmt1, Q66GT5); Phosphatidylglycerophosphatase and protein-tyrosine phosphatase 1 (Ptpmt1, Q9D622); Glycerol-3-phosphate acyltransferase; Cardiolipin synthase

Genes in the diagram:
Gpam, Crls1

Metabolites:
Anteisoheptadecanoyl-CoA; CDP-DG(18:0/22:0); Coenzyme A; Cytidine monophosphate; Cytidine triphosphate; Dihydroxyacetone phosphate; Glycerol 3-phosphate; Hydrogen Ion; NAD; NADH; PG(16:0/16:0); Phosphate; Pyrophosphate; Undecanoyl-CoA; Water

References:
PMID 3027100, PMID 3755721, PMID 3015943, PMID 1721057, PMID 16682971, PMID 16141072